Cardiolipin Biosynthesis CL(20:4(5Z,8Z,11Z,14Z)/18:0/22:5(4Z,7Z,10Z,13Z,16Z)/22:5(7Z,10Z,13Z,16Z,19Z)) (SMP0095099, PW096120)

Organism: Rattus norvegicus
Category: Metabolic

Description
Cardiolipin (CL) is an important component of the inner mitochondrial membrane where it constitutes about 20% of the total lipid composition. It is essential for the optimal function of numerous enzymes that are involved in mitochondrial energy metabolism (Wikipedia). Cardiolipin biosynthesis occurs mainly in the mitochondria, but there also exists an alternative synthesis route for CDP-diacylglycerol that takes place in the endoplasmic reticulum. This second route may supplement this pathway. All membrane-localized enzymes are coloured dark green in the image. First, dihydroxyacetone phosphate (or glycerone phosphate) from glycolysis is used by the cytosolic enzyme glycerol-3-phosphate dehydrogenase [NAD(+)] to synthesize sn-glycerol 3-phosphate. Second, the mitochondrial outer membrane enzyme glycerol-3-phosphate acyltransferase esterifies an acyl-group to the sn-1 position of sn-glycerol 3-phosphate to form 1-acyl-sn-glycerol 3-phosphate (lysophosphatidic acid or LPA). Third, the enzyme 1-acyl-sn-glycerol-3-phosphate acyltransferase converts LPA into phosphatidic acid (PA or 1,2-diacyl-sn-glycerol 3-phosphate) by esterifying an acyl-group to the sn-2 position of the glycerol backbone. PA is then transferred to the inner mitochondrial membrane to continue cardiolipin synthesis. Fourth, magnesium-dependent phosphatidate cytidylyltransferase catalyzes the conversion of PA into CDP-diacylglycerol. Fifth, CDP-diacylglycerol--glycerol-3-phosphate 3-phosphatidyltransferase synthesizes phosphatidylglycerophosphate (PGP). Sixth, phosphatidylglycerophosphatase and protein-tyrosine phosphatase dephosphorylates PGP to form phosphatidylglycerol (PG). Last, cardiolipin synthase catalyzes the synthesis of cardiolipin by transferring a phosphatidyl group from a second CDP-diacylglycerol to PG. It requires a divalent metal cation cofactor.

Proteins
Phosphatidate cytidylyltransferase (Cds2, G3V8W2); Phosphatidylglycerophosphatase and protein-tyrosine phosphatase 1 (Ptpmt1, G3V7B6); CDP-diacylglycerol--glycerol-3-phosphate 3-phosphatidyltransferase (Pgs1, D4A5W8); Cardiolipin synthase (CMP-forming) (Crls1, Q5U2V5); Glycerol-3-phosphate dehydrogenase [NAD(+)] (Gpd1l, D3ZAP9); Glycerol-3-phosphate acyltransferase 2, mitochondrial (Gpat2, D3ZI76); 1-acylglycerol-3-phosphate O-acyltransferase 1

Metabolites
Arachidonyl-CoA; CDP-DG(20:4(5Z,8Z,11Z,14Z)/18:0); CDP-DG(22:5(4Z,7Z,10Z,13Z,16Z)/22:5(7Z,10Z,13Z,16Z,19Z)); CL(20:4(5Z,8Z,11Z,14Z)/18:0/22:5(4Z,7Z,10Z,13Z,16Z)/22:5(7Z,10Z,13Z,16Z,19Z)); Coenzyme A; Cytidine monophosphate; Cytidine triphosphate; Dihydroxyacetone phosphate; Glycerol 3-phosphate; Hydrogen Ion; LPA(20:4(5Z,8Z,11Z,14Z)/0:0); NAD; NADH; PA(20:4(5Z,8Z,11Z,14Z)/18:0); PG(20:4(5Z,8Z,11Z,14Z)/18:0); PGP(20:4(5Z,8Z,11Z,14Z)/18:0); Phosphate; Pyrophosphate; Stearoyl-CoA; Water

Reactions and transport
1. NADH + Dihydroxyacetone phosphate + Hydrogen Ion => NAD + Glycerol 3-phosphate; catalyst: Glycerol-3-phosphate dehydrogenase [NAD(+)], cytoplasmic (Gpd1l)
2. Arachidonyl-CoA + Glycerol 3-phosphate => Coenzyme A + LPA(20:4(5Z,8Z,11Z,14Z)/0:0); catalyst: Glycerol-3-phosphate acyltransferase 2, mitochondrial (Gpat2)
3. Stearoyl-CoA + LPA(20:4(5Z,8Z,11Z,14Z)/0:0) => Coenzyme A + PA(20:4(5Z,8Z,11Z,14Z)/18:0); catalyst: 1-acylglycerol-3-phosphate O-acyltransferase 1
4. Transport: PA(20:4(5Z,8Z,11Z,14Z)/18:0) [Mitochondrial Outer Membrane] => PA(20:4(5Z,8Z,11Z,14Z)/18:0) [Mitochondrial Inner Membrane]
5. Cytidine triphosphate + PA(20:4(5Z,8Z,11Z,14Z)/18:0) => CDP-DG(20:4(5Z,8Z,11Z,14Z)/18:0) + Pyrophosphate; catalyst: Phosphatidate cytidylyltransferase (Cds2); EC 2.7.7.41
6. CDP-DG(20:4(5Z,8Z,11Z,14Z)/18:0) + Glycerol 3-phosphate => Cytidine monophosphate + PGP(20:4(5Z,8Z,11Z,14Z)/18:0); catalyst: CDP-diacylglycerol--glycerol-3-phosphate 3-phosphatidyltransferase (Pgs1); EC 2.7.8.5
7. Water + PGP(20:4(5Z,8Z,11Z,14Z)/18:0) => PG(20:4(5Z,8Z,11Z,14Z)/18:0) + Phosphate; catalyst: Phosphatidylglycerophosphatase and protein-tyrosine phosphatase 1 (Ptpmt1)
8. PG(20:4(5Z,8Z,11Z,14Z)/18:0) + CDP-DG(22:5(4Z,7Z,10Z,13Z,16Z)/22:5(7Z,10Z,13Z,16Z,19Z)) => Cytidine monophosphate + CL(20:4(5Z,8Z,11Z,14Z)/18:0/22:5(4Z,7Z,10Z,13Z,16Z)/22:5(7Z,10Z,13Z,16Z,19Z)); catalyst: Cardiolipin synthase (CMP-forming) (Crls1)

Linked pathways
Glycolysis via Dihydroxyacetone phosphate